Aminosugar metabolism in Staphylococcus aureus 930918 3
Subsystem of AGORA2 Staphylococcus aureus 930918 3, a genome-scale metabolic model of Staphylococcus aureus 930918 3, version 2.01. It holds 13 reactions and 16 genes.

1. N-Acetylneuraminate lyase, EC 4.1.3.3
   N-acetylneuraminate → N-acetyl-D-mannosamine + Pyruvate  (cytosol)
   Genes: SA930_RS11880

2. N-Acetyl-D-Mannosamine Kinase, EC 2.7.1.60
   N-acetyl-D-mannosamine + ATP → N-acetyl-D-mannosamine 6-phosphate(2-) + ADP + proton  (cytosol)
   Genes: SA930_RS11875

3. N-acetylmannosamine 6-phosphate epimerase, EC 5.1.3.9
   N-acetyl-D-mannosamine 6-phosphate(2-) ⇌ N-acetyl-D-glucosamine 6-phosphate(2-)  (cytosol)
   Genes: SA930_RS11865

4. N-Acetylglucosamine-6-Phosphate Deacetylase, EC 3.5.1.25
   N-acetyl-D-glucosamine 6-phosphate(2-) + Water → Acetate + D-Glucosamine 6-phosphate  (cytosol)
   Genes: SA930_RS10410

5. Glucosamine-6-Phosphate Deaminase, EC 3.5.99.6
   D-Glucosamine 6-phosphate + Water → D-Fructose 6-phosphate + Ammonium  (cytosol)
   Genes: SA930_RS05230

6. Glutamine-Fructose-6-Phosphate Transaminase, EC 2.6.1.16
   D-Fructose 6-phosphate + L-glutamine → D-Glucosamine 6-phosphate + L-glutamate  (cytosol)
   Genes: 452948.4.1787.peg

7. UDP-N-acetyl-D-glucosamine 2-epimerase (Hydrolysis), EC 3.2.1.183, 5.1.3.14, 5.1.3.7
   Water + UDP-N-acetyl-alpha-D-glucosamine(2-) ⇌ N-acetyl-D-mannosamine + proton + UDP  (cytosol)
   Genes: SA930_RS00040 or SA930_RS09375 or SA930_RS00085

8. UDP-N-Acetylglucosamine Diphosphorylase, EC 2.7.7.23
   N-Acetyl-D-glucosamine 1-phosphate + proton + UTP → Diphosphate + UDP-N-acetyl-alpha-D-glucosamine(2-)  (cytosol)
   Genes: 452948.4.1710_5_4.peg

9. UDP-N-acetylglucosamine 2-epimerase, EC 5.1.3.14
   UDP-N-acetyl-alpha-D-glucosamine(2-) ⇌ UDP-N-acetyl-D-mannosamine  (cytosol)
   Genes: SA930_RS00040 or SA930_RS09375 or SA930_RS00085

10. beta-1,4-N-acetylmannosaminyltransferase, EC 2.4.1.187
   UDP-N-acetyl-D-mannosamine + Undecaprenyl diphospho N-acetyl-glucosamine ⇌ N-Acetyl-beta-D-mannosaminyl-1,4-N-acetyl-D- glucosaminyldiphosphoundecaprenol + proton + UDP  (cytosol)
   Genes: SA930_RS03870

11. UDP-N-acetyl-D-mannosamine oxidoreductase, EC 1.1.1.336
   Water + 2 Nicotinamide adenine dinucleotide + UDP-N-acetyl-D-mannosamine → 3 proton + 2 Nicotinamide adenine dinucleotide - reduced + UDP-N-acetyl-D-mannosaminouronate  (cytosol)
   Genes: SA930_RS00080

12. UDP-N-Acetylglucosamine 4-Epimerase, EC 5.1.3.7
   UDP-N-acetyl-alpha-D-glucosamine(2-) ⇌ UDP-N-acetyl-D-galactosamine(2-)  (cytosol)
   Genes: SA930_RS06050 or SA930_RS00075

13. UDP-N-acetylglucosamine 1-carboxyvinyltransferase (EC 2.5.1.7)
   Phosphoenolpyruvate + UDP-N-acetyl-alpha-D-glucosamine(2-) ⇌ hydrogenphosphate + UDP-N-acetyl-3-O-(1-carboxyvinyl)-D-glucosamine  (cytosol)
   Genes: SA930_RS09440 or SA930_RS08745